Tyrosine metabolism in Yersinia pestis (strain Z176003)
Subsystem of Path2Models BMID000000141048, a genome-scale metabolic model of Yersinia pestis (strain Z176003). It holds 19 reactions and 17 genes.
The model assigns no subsystems; reactions are grouped by the KEGG pathway of their KEGG reaction, so a group may be only a fragment of its pathway. Arrows are two-way because the pipeline did not curate directions.

1. Succinate-semialdehyde:NADP+ oxidoreductase (MNXR4910_i), EC 1.2.1.16, 1.2.1.79
   2 H(+) + succinate(2-) + NADPH ⇌ 4-oxobutanoate + H2O + NADP(+)  (intracellular)
   Genes: YPZ3_1179 or YPZ3_3170
   KEGG R00714

2. 5-carboxymethyl-2-hydroxymuconic-semialdehyde:NADP+ oxidoreductase (MNXR59642_i), EC 1.1.1.312, 1.2.1.45
   H(+) + H(+) + (3E)-5-oxopent-3-ene-1,2,5-tricarboxylate + NADPH ⇌ 5-Carboxymethyl-2-hydroxymuconic semialdehyde + H2O + NADP(+)  (intracellular)
   Genes: YPZ3_1955
   KEGG R04419

3. 3,4-Dihydroxyphenylacetate:oxygen 2,3-oxidoreductase (decyclizing) (MNXR56777_i), EC 1.13.11.15
   H(+) + 5-Carboxymethyl-2-hydroxymuconic semialdehyde ⇌ dioxygen + (3,4-dihydroxyphenyl)acetate  (intracellular)
   Genes: YPZ3_1954
   KEGG R03303

4. 4-hydroxyphenylacetate,NADH:oxygen oxidoreductase (3-hydroxylating) (MNXR10295_i), EC 1.14.14.9
   H2O + (3,4-dihydroxyphenyl)acetate + NAD(+) ⇌ H(+) + NADH(2-) + dioxygen + 4-hydroxyphenylacetate  (intracellular)
   Genes: YPZ3_1948 or YPZ3_1949
   KEGG R02698

5. Succinate-semialdehyde:NAD+ oxidoreductase (MNXR4909_i), EC 1.2.1.16, 1.2.1.24
   2 H(+) + NADH(2-) + succinate(2-) ⇌ 4-oxobutanoate + H2O + NAD(+)  (intracellular)
   Genes: YPZ3_1179 or YPZ3_3170
   KEGG R00713

6. 3,4-dihydroxyphenylethyleneglycol:NAD+ oxidoreductase (MNXR111_i), EC 1.1.1.1
   3,4-dihydroxyphenylethyleneglycol + NAD(+) ⇌ H(+) + NADH(2-) + 3,4-dihydroxymandelaldehyde  (intracellular)
   Genes: YPZ3_1369 or YPZ3_1666
   KEGG R04880

7. 3-Hydroxyphenylacetate,NADH:oxygen oxidoreductase (3-hydroxylating) (MNXR15304_i), EC 1.14.14.9
   H2O + (3,4-dihydroxyphenyl)acetate + NAD(+) ⇌ H(+) + NADH(2-) + 3-hydroxyphenylacetate + dioxygen  (intracellular)
   Genes: YPZ3_1948 or YPZ3_1949
   KEGG R03299

8. 5-carboxymethyl-2-hydroxymuconic-semialdehyde:NAD+ oxidoreductase (MNXR56603_i), EC 1.1.1.312, 1.2.1.45, 1.2.1.60
   2 H(+) + NADH(2-) + (3E)-5-oxopent-3-ene-1,2,5-tricarboxylate ⇌ 5-Carboxymethyl-2-hydroxymuconic semialdehyde + H2O + NAD(+)  (intracellular)
   Genes: YPZ3_1955
   KEGG R04418

9. L-Tyrosine:oxygen oxidoreductase (deaminating) (MNXR14134_i), EC 1.4.3.2
   H(+) + H2O + dioxygen + L-tyrosine zwitterion ⇌ H(+) + NH4(+) + 3-(4-hydroxyphenyl)pyruvate + hydrogen peroxide  (intracellular)
   Genes: YPZ3_0277 or YPZ3_1287 or YPZ3_1412
   KEGG R00729

10. L-tyrosine:2-oxoglutarate aminotransferase (MNXR32524_i), EC 2.6.1.1, 2.6.1.5, 2.6.1.57, 2.6.1.9
   2-oxoglutarate + L-tyrosine zwitterion ⇌ 3-(4-hydroxyphenyl)pyruvate + L-glutamate  (intracellular)
   Genes: YPZ3_1287 or YPZ3_1412 or YPZ3_0277
   KEGG R00734

11. L-tyrosine:pyruvate aminotransferase (MNXR18726_i), EC 2.6.1.58
   pyruvate + L-tyrosine zwitterion ⇌ 3-(4-hydroxyphenyl)pyruvate + L-alanine zwitterion  (intracellular)
   Genes: YPZ3_0277 or YPZ3_1287 or YPZ3_1412
   KEGG R09254

12. 4-hydroxy-2-oxo-heptandioate succinate semialdehyde-lyase (pyruvate-forming) (MNXR59271_i), EC 4.1.2.-, 4.1.2.n4
   4-oxobutanoate + pyruvate ⇌ 4-hydroxy-2-ketopimelate  (intracellular)
   Genes: YPZ3_1951
   KEGG R01645, R01647

13. R04895 (MNXR59732_i), EC 4.2.1.-
   2-oxohept-3-enedioate + H2O ⇌ 4-hydroxy-2-ketopimelate  (intracellular)
   Genes: YPZ3_1952
   KEGG R04895, R06897

14. R04131 (MNXR59607_i), EC 4.2.1.-
   H2O + 2-Oxohept-3-enedioate ⇌ 4-hydroxy-2-ketopimelate  (intracellular)
   Genes: YPZ3_1952
   KEGG R04131, R04132

15. 3,4-Dihydroxy-L-phenylalanine carboxy-lyase (MNXR159_i), EC 4.1.1.25, 4.1.1.28
   H(+) + L-dopa zwitterion ⇌ CO(2) + dopamine  (intracellular)
   Genes: YPZ3_1100
   KEGG R02080

16. L-tyrosine carboxy-lyase (tyramine-forming) (MNXR5171_i), EC 4.1.1.25, 4.1.1.28
   H(+) + L-tyrosine zwitterion ⇌ CO(2) + tyramine  (intracellular)
   Genes: YPZ3_1100
   KEGG R00736

17. 5-oxopent-3-ene-1,2,5-tricarboxylate carboxy-lyase (MNXR41531_i), EC 4.1.1.68
   H(+) + 5-Carboxy-2-oxohept-3-enedioate ⇌ CO(2) + 2-oxohept-3-enedioate  (intracellular)
   Genes: YPZ3_1956 or YPZ3_1957
   KEGG R04380

18. R04134 (MNXR41433_i), EC 5.3.3.-
   2-oxohept-3-enedioate ⇌ 2-Oxohept-3-enedioate  (intracellular)
   Genes: YPZ3_1956 or YPZ3_1957
   KEGG R04134

19. 5-Carboxymethyl-2-hydroxymuconate delta2,delta4-2-oxo,delta3-isomerase (MNXR41530_i), EC 5.3.3.10
   (3E)-5-oxopent-3-ene-1,2,5-tricarboxylate ⇌ 5-Carboxy-2-oxohept-3-enedioate  (intracellular)
   Genes: YPZ3_1953
   KEGG R04379